Lipopolysaccharide Biosynthesis / Recycling in an organism or community that the file does not name
Subsystem of ModelinRefCondition_hisp_c (bgoli/cbmpy-dev), a genome-scale metabolic model of an organism or community that the file does not name. It holds 5 reactions.
The model file names no subsystems; reactions are grouped by the subsystem or pathway that their identifiers have in BiGG, VMH, KEGG or MetaCyc, so a group may be only a fragment of its pathway.

1. UDP-N-acetylglucosamine acyltransferase (UAGAAT), EC 2.3.1.129
   (R)-3-Hydroxytetradecanoyl-[acyl-carrier protein] + UDP-N-acetyl-D-glucosamine <-> acyl carrier protein + UDP-3-O-(3-hydroxytetradecanoyl)-N-acetylglucosamine  (cytosol)

2. UDP-3-O-acetylglucosamine deacetylase (UHGADA), EC 3.5.1.108
   H2O + UDP-3-O-(3-hydroxytetradecanoyl)-N-acetylglucosamine -> Acetate + UDP-3-O-(3-hydroxytetradecanoyl)-D-glucosamine  (cytosol)

3. UDP-3-O-(3-hydroxymyristoyl)glucosamine acyltransferase (U23GAAT), EC 2.3.1.191
   (R)-3-Hydroxytetradecanoyl-[acyl-carrier protein] + UDP-3-O-(3-hydroxytetradecanoyl)-D-glucosamine -> H+ + acyl carrier protein + UDP-2,3-bis(3-hydroxytetradecanoyl)glucosamine  (cytosol)

4. UDP-sugar hydrolase (USHD), EC 3.6.1.54
   H2O + UDP-2,3-bis(3-hydroxytetradecanoyl)glucosamine -> 2 H+ + 2,3-Bis(3-hydroxytetradecanoyl)-beta-D-glucosaminyl 1-phosphate + UMP  (cytosol)

5. Lipid A disaccaride synthase (LPADSS), EC 2.4.1.182
   2,3-Bis(3-hydroxytetradecanoyl)-beta-D-glucosaminyl 1-phosphate + UDP-2,3-bis(3-hydroxytetradecanoyl)glucosamine -> H+ + UDP + Lipid A Disaccharide  (cytosol)